Path2Models BMID000000141099: Reactions with no subsystem (part 1 of 5)
Organism: Geobacillus sp. (strain WCH70)
647 reactions and 480 genes.

1. Cystathionine L-homocysteine-lyase (deaminating), EC 4.4.1.8
   H2O + cystathionine ⇌ homocysteine zwitterion + NH4(+) + pyruvate  (intracellular)
   Genes: GWCH70_0802 or GWCH70_2474 or GWCH70_2864

2. MNXR2930_i, EC 2.1.1.10
   H(+) + 2 L-methionine zwitterion ⇌ S-methyl-L-methionine zwitterion + homocysteine zwitterion  (intracellular)
   Genes: MetaCyc_GH2C_793_MONOMER

3. MNXR37249_i, EC 3.5.4.8
   H2O + 4-aminoimidazole ⇌ 2 H(+) + NH4(+) + 4-imidazolone  (intracellular)

4. MNXR37275_i, EC 3.5.2.-
   H(+) + H2O + 4-imidazolone ⇌ N-formimidoylglycine zwitterion  (intracellular)

5. R07641, EC 6.3.4.16, 6.3.5.5
   2 H(+) + carbamoyl phosphate(2-) + 2 ADP + phosphate ⇌ NH4(+) + 2 ATP + bicarbonate  (intracellular)
   Genes: MetaCyc_GH2C_824_MONOMER or MetaCyc_GH2C_825_MONOMER or MetaCyc_GH2C_1130_MONOMER or MetaCyc_GH2C_1131_MONOMER

6. biotin-carboxyl-carrier-protein:carbon-dioxide ligase (ADP-forming), EC 6.3.4.14
   ATP + bicarbonate + Holo-[carboxylase] ⇌ Carboxybiotin-carboxyl-carrier protein + ADP + phosphate  (intracellular)
   Genes: GWCH70_1840 or GWCH70_2327 or GWCH70_1839 or GWCH70_2328 or GWCH70_2687 or GWCH70_2688

7. Acetyl-CoA:carbon-dioxide ligase (ADP-forming), EC 6.4.1.2
   acetyl-CoA(4-) + Carboxybiotin-carboxyl-carrier protein ⇌ malonyl-CoA(5-) + Holo-[carboxylase]  (intracellular)
   Genes: GWCH70_1839 or GWCH70_1840 or GWCH70_2327 or GWCH70_2328 or GWCH70_2687 or GWCH70_2688

8. MNXR61460_i, EC 1.2.1.27
   H(+) + NADH(2-) + bicarbonate + propanoyl-CoA ⇌ CoA + H2O + 2-methyl-3-oxopropanoate + NAD(+)  (intracellular)
   Genes: MetaCyc_GH2C_1403_MONOMER

9. 2-Propyn-1-al:NAD+ oxidoreductase, EC 1.2.1.3
   H2O + prop-2-ynal + NAD(+) ⇌ 2 H(+) + NADH(2-) + propynoate  (intracellular)
   Genes: GWCH70_0383 or GWCH70_3145

10. pyruvate:NAD+ 2-oxidoreductase (CoA-acetylating), EC 1.2.1.-, 1.2.1.51, 1.2.4.1, 1.8.1.4, 2.3.1.12
   CoA + pyruvate + NAD(+) ⇌ NADH(2-) + CO(2) + acetyl-CoA(4-)  (intracellular)
   Genes: GWCH70_0952 or GWCH70_0953 or GWCH70_0954 or GWCH70_0955 or GWCH70_2306 or GWCH70_3160 or GWCH70_3161 or GWCH70_3162 or GWCH70_3390 or MetaCyc_GH2C_1039_MONOMER

11. MNXR62395_i, EC 2.3.1.194
   H(+) + acetyl-CoA(4-) + malonyl-CoA ⇌ CoA + CO(2) + acetoacetyl-CoA  (intracellular)
   Genes: MetaCyc_GH2C_2055_MONOMER

12. MNXR61848_i, EC 6.2.1.16
   diphosphate(3-) + AMP + acetoacetyl-CoA ⇌ CoA + acetoacetate + ATP  (intracellular)
   Genes: MetaCyc_GH2C_2055_MONOMER

13. acetone:carbon-dioxide ligase (AMP-forming), EC 6.4.1.6
   3 H(+) + AMP + acetoacetate + 2 phosphate ⇌ CO(2) + 2 H2O + ATP + acetone  (intracellular)
   Genes: MetaCyc_GH2C_1285_MONOMER

14. 3-methyl-2-oxobutanoate:[dihydrolipoyllysine-residue (2-methylpropanoyl)transferase] lipoyllysine 2-oxidoreductase (decarboxylating, acceptor-2-methylpropanoylating), EC 1.2.4.4
   H(+) + 3-methyl-2-oxobutanoate + Enzyme N6-(lipoyl)lysine ⇌ CO(2) + [Dihydrolipoyllysine-residue (2-methylpropanoyl)transferase] S-(2-methylpropanoyl)dihydrolipoyllysine  (intracellular)
   Genes: GWCH70_2304 or GWCH70_2305

15. (S)-3-Methyl-2-oxopentanoate:[dihydrolipoyllysine-residue (2-methylpropanoyl)transferase] lipoyllysine 2-oxidoreductase (decarboxylating, acceptor-2-methylpropanoylating), EC 1.2.4.4
   H(+) + (S)-3-methyl-2-oxovalerate + Enzyme N6-(lipoyl)lysine ⇌ CO(2) + [Dihydrolipoyllysine-residue (2-methylpropanoyl)transferase] S-(2-methylbutanoyl)dihydrolipoyllysine  (intracellular)
   Genes: GWCH70_2304 or GWCH70_2305

16. 4-methyl-2-oxopentanoate:[dihydrolipoyllysine-residue (2-methylpropanoyl)transferase] lipoyllysine 2-oxidoreductase (decarboxylating, acceptor-2-methylpropanoylating), EC 1.2.4.4
   H(+) + 4-methyl-2-oxopentanoate + Enzyme N6-(lipoyl)lysine ⇌ CO(2) + [Dihydrolipoyllysine-residue (2-methylpropanoyl)transferase] S-(3-methylbutanoyl)dihydrolipoyllysine  (intracellular)
   Genes: GWCH70_2304 or GWCH70_2305

17. 2-Oxoglutarate dehydrogenase complex, EC 1.2.1.52, 1.2.4.2, 1.8.1.4, 2.3.1.61
   CoA + 2-oxoglutarate + NAD(+) ⇌ NADH(2-) + CO(2) + succinyl-CoA(5-)  (intracellular)
   Genes: GWCH70_0919 or GWCH70_0920 or GWCH70_0955 or GWCH70_1195 or GWCH70_1196 or GWCH70_2306

18. 2-oxoglutarate:[dihydrolipoyllysine-residue succinyltransferase]-lipoyllysine 2-oxidoreductase (decarboxylating, acceptor-succinylating), EC 1.2.4.2
   2 H(+) + 2-oxoglutarate + Enzyme N6-(lipoyl)lysine ⇌ CO(2) + [Dihydrolipoyllysine-residue succinyltransferase] S-succinyldihydrolipoyllysine  (intracellular)
   Genes: GWCH70_0919 or GWCH70_0920 or GWCH70_0955 or GWCH70_1195 or GWCH70_1196 or GWCH70_2306

19. R09094
   H(+) + formate ⇌ CO(2) + H2  (intracellular)
   Genes: GWCH70_0464 or MetaCyc_GH2C_523_MONOMER

20. RXN-13158.c, EC 1.1.1.85
   NAD(+) + (2R,3S)-3-isopropylmalate(2-) ⇌ NADH(2-) + CO(2) + 4-methyl-2-oxopentanoate  (intracellular)
   Genes: GWCH70_2592 or MetaCyc_GH2C_2687_MONOMER

21. MNXR61998_i, EC 1.2.4.4
   H(+) + 4-methyl-2-oxopentanoate + an [apo BCAA dehydrogenase E2 protein] N6-lipoyl-L-lysine ⇌ a [apo BCAA dehydrogenase E2 protein] N6-S-[3-methylbutanoyl]dihydrolipoyl-L-lysine + CO(2)  (intracellular)
   Genes: MetaCyc_GH2C_2400_MONOMER

22. MNXR61993_i, EC 2.3.1.168
   a [apo BCAA dehydrogenase E2 protein] N6-S-[3-methylbutanoyl]dihydrolipoyl-L-lysine + CoA ⇌ an [apo BCAA dehydrogenase E2 protein] N6-dihydrolipoyl-L-lysine + isovaleryl-CoA  (intracellular)
   Genes: MetaCyc_GH2C_1038_MONOMER

23. MNXR37192_i, EC 2.3.1.168
   2-methylbutanoyl-CoA + an [apo BCAA dehydrogenase E2 protein] N6-dihydrolipoyl-L-lysine ⇌ [lipoamide acyltransferase] N6-S-[2-methylbutanoyl]dihydrolipoyl-L-lysine + CoA  (intracellular)
   Genes: MetaCyc_GH2C_1038_MONOMER

24. MNXR20554_i, EC 1.2.4.4
   (S)-3-methyl-2-oxovalerate + an [apo BCAA dehydrogenase E2 protein] N6-lipoyl-L-lysine ⇌ [lipoamide acyltransferase] N6-S-[2-methylbutanoyl]dihydrolipoyl-L-lysine + CO(2)  (intracellular)
   Genes: MetaCyc_GH2C_2398_MONOMER or MetaCyc_GH2C_2400_MONOMER

25. 2-oxoglutarate:oxygen oxidoreductase (decarboxylating, ethylene-forming), EC 1.13.12.19
   2 H(+) + 2-oxoglutarate + dioxygen ⇌ 3 CO(2) + H2O + ethene  (intracellular)

26. MNXR62620_i
   2 CO(2) + methanethiol + ethene ⇌ 4-methylthio-2-oxobutanoate + hydroxyl  (intracellular)

27. MNXR62621_i
   H(+) + Fe(2+) + hydrogen peroxide ⇌ Fe(3+) + H2O + hydroxyl  (intracellular)

28. MNXR62372_i
   H(+) + 8-oxo-dGTP ⇌ dGTP(3-) + hydroxyl  (intracellular)

29. MNXR62371_i
   H(+) + 8-oxo-GTP ⇌ GTP + hydroxyl  (intracellular)

30. MNXR24366_i
   H2O + dGTP(3-) + an oxidized flavodoxin ⇌ a reduced flavodoxin + GTP  (intracellular)

31. RXN-13837
   7-oxoheptanoyl-[acyl-carrier-protein]: + an oxidized flavodoxin + H2O ⇌ a pimelyl-[acp] + a reduced flavodoxin + H(+)  (intracellular)

32. MNXR21513_i, EC 3.1.1.85
   H(+) + a pimelyl-[acp] + methanol ⇌ a pimelyl-[acp] methyl ester + H2O  (intracellular)

33. MNXR21512_i, EC 1.3.1.10
   H(+) + an enoylpimelyl-[acp] methyl ester + NADPH ⇌ a pimelyl-[acp] methyl ester + NADP(+)  (intracellular)

34. MNXR32099_i, EC 1.3.1.54
   H(+) + NADPH + precorrin-6A ⇌ NADP(+) + precorrin-6B  (intracellular)
   Genes: MetaCyc_GH2C_1637_MONOMER

35. MNXR62701_i
   H(+) + NADPH + selenodiglutathione(2-) ⇌ H(+) + NADP(+) + glutathione + glutathioselenol(1-)  (intracellular)

36. MNXR62703_i
   H(+) + NADPH + glutathioselenol(1-) ⇌ NADP(+) + glutathione + hydrogen selenide  (intracellular)

37. MNXR62674_i, EC 1.8.4.9
   3 H(+) + selenous acid + AMP + glutathione disulfide(2-) ⇌ 2 H(+) + adenosine 5'-phosphoselenate + 2 glutathione  (intracellular)

38. MNXR23659_i, EC 2.3.2.2
   hypoglycin A + glutathione ⇌ hypoglycin B + L-cysteinylglycine  (intracellular)
   Genes: MetaCyc_GH2C_3399_MONOMER

39. MNXR21506_i, EC 1.1.1.100
   H(+) + a 3-oxo-glutaryl-[acp] methyl ester + NADPH ⇌ a 3R-hydroxyglutaryl-[acp] methyl ester + NADP(+)  (intracellular)

40. MNXR21507_i, EC 4.2.1.59
   a 3R-hydroxyglutaryl-[acp] methyl ester ⇌ an enoylglutaryl-[acp] methyl ester + H2O  (intracellular)

41. MNXR21508_i, EC 1.3.1.10
   H(+) + an enoylglutaryl-[acp] methyl ester + NADPH ⇌ a glutaryl-[acp] methyl ester + NADP(+)  (intracellular)

42. MNXR37413_i, EC 2.3.1.41
   a 3-oxo-pimelyl-[acp] methyl ester + CO(2) + holo-[acyl-carrier protein] ⇌ a glutaryl-[acp] methyl ester + a malonyl-[acp]  (intracellular)
   Genes: MetaCyc_GH2C_833_MONOMER

43. MNXR62388_i, EC 2.3.1.180
   a 3-oxo-glutaryl-[acp] methyl ester + CoA + CO(2) ⇌ a malonyl-[acp] + malonyl-CoA methyl ester  (intracellular)

44. MNXR36778_i, EC 2.3.1.179
   a 3-oxo-cis-vaccenoyl-[acp] + CO(2) + holo-[acyl-carrier protein] ⇌ a palmitoleoyl-[acp] + a malonyl-[acp]  (intracellular)

45. MNXR37888_i, EC 3.1.2.14
   H2O + a palmitoleoyl-[acp] ⇌ H(+) + holo-[acyl-carrier protein] + palmitoleate  (intracellular)

46. MNXR37890_i, EC 3.1.2.14
   H(+) + cis-vaccenate + holo-[acyl-carrier protein] ⇌ a cis-vaccenoyl-[acp] + H2O  (intracellular)

47. MNXR23894_i
   H(+) + a cis-vaccen-2-enoyl-[acp] + NADPH ⇌ a cis-vaccenoyl-[acp] + NADP(+)  (intracellular)

48. RXN0-7021
   2-dehydro-L-idonate + NADPH + H(+) ⇌ L-idonate + NADP(+)  (intracellular)
   Genes: MetaCyc_GH2C_3010_MONOMER

49. MNXR6719_i, EC 1.1.1.128, 1.1.1.264
   H(+) + NADPH + 5-dehydro-D-gluconate ⇌ L-idonate + NADP(+)  (intracellular)
   Genes: MetaCyc_GH2C_414_MONOMER

50. MNXR21510_i, EC 1.1.1.100
   H(+) + a 3-oxo-pimelyl-[acp] methyl ester + NADPH ⇌ a 3R-hydroxypimelyl-[acp] methyl ester + NADP(+)  (intracellular)

51. MNXR21511_i, EC 4.2.1.59
   a 3R-hydroxypimelyl-[acp] methyl ester ⇌ an enoylpimelyl-[acp] methyl ester + H2O  (intracellular)

52. RXN0-7020
   2,5-didehydro-D-gluconate + NADPH + H(+) ⇌ 2-dehydro-L-idonate + NADP(+)  (intracellular)
   Genes: MetaCyc_GH2C_604_MONOMER

53. 5-dehydro-D-gluconate:NADP+ 2-oxidoreductase, EC 1.1.1.-, 1.1.1.215
   H(+) + NADPH + 2,5-didehydro-D-gluconate ⇌ NADP(+) + 5-dehydro-D-gluconate  (intracellular)
   Genes: MetaCyc_GH2C_3010_MONOMER

54. D-Gluconate:NADP+ 5-oxidoreductase, EC 1.1.1.69
   H(+) + NADPH + 5-dehydro-D-gluconate ⇌ D-gluconate + NADP(+)  (intracellular)
   Genes: MetaCyc_GH2C_1010_MONOMER

55. MNXR23892_i, EC 1.1.1.100
   H(+) + a 3-oxo-cis-vaccenoyl-[acp] + NADPH ⇌ a (R)-3-hydroxy-cis-vaccenoyl-[acp] + NADP(+)  (intracellular)

56. MNXR23893_i, EC 4.2.1.59
   a (R)-3-hydroxy-cis-vaccenoyl-[acp] ⇌ a cis-vaccen-2-enoyl-[acp] + H2O  (intracellular)

57. MNXR1262_i
   H(+) + cobalt-precorrin-6A + NADPH ⇌ cobalt-precorrin-6B + NADP(+)  (intracellular)
   Genes: MetaCyc_GH2C_1637_MONOMER

58. MNXR17541_i, EC 2.1.1.-
   H(+) + S-adenosyl-L-homocysteine + cobalt-precorrin-7 ⇌ S-adenosyl-L-methionine + cobalt-precorrin-6B  (intracellular)
   Genes: MetaCyc_GH2C_1640_MONOMER

59. MNXR4115_i, EC 2.1.1.130
   H(+) + precorrin-3A(7-) + S-adenosyl-L-homocysteine ⇌ S-adenosyl-L-methionine + precorrin-2(7-)  (intracellular)
   Genes: MetaCyc_GH2C_1641_MONOMER

60. MNXR63613_i, EC 4.99.1.3
   4 H(+) + cobalt-precorrin-2 ⇌ precorrin-2(7-) + Co(2+)  (intracellular)

61. MNXR6043_i, EC 2.1.1.107
   S-adenosyl-L-homocysteine + precorrin-2(7-) ⇌ S-adenosyl-L-methionine + precorrin-1(8-)  (intracellular)
   Genes: MetaCyc_GH2C_646_MONOMER or MetaCyc_GH2C_650_MONOMER or MetaCyc_GH2C_652_MONOMER

62. S-adenosyl-L-methionine:uroporphyrinogen-III C-methyltransferase, EC 2.1.1.107
   H(+) + S-adenosyl-L-homocysteine + precorrin-1(8-) ⇌ S-adenosyl-L-methionine + uroporphyrinogen III(8-)  (intracellular)
   Genes: MetaCyc_GH2C_459_MONOMER

63. MNXR9218_i, EC 2.1.1.195
   2 H(+) + S-adenosyl-L-homocysteine + cobalt-precorrin-6A ⇌ S-adenosyl-L-methionine + cobalt-precorrin-5B  (intracellular)
   Genes: MetaCyc_GH2C_1639_MONOMER

64. MNXR9226_i, EC 3.7.1.12
   H2O + cobalt-precorrin-5A ⇌ H(+) + cobalt-precorrin-5B + acetaldehyde  (intracellular)
   Genes: MetaCyc_GH2C_1643_MONOMER

65. fluoroacetaldehyde:L-threonine aldehydetransferase, EC 2.2.1.8
   4-fluoro-L-threonine zwitterion + acetaldehyde ⇌ L-threonine zwitterion + fluoroacetaldehyde  (intracellular)

66. fluoroacetaldehyde:NAD+ oxidoreductase, EC 1.2.1.69
   H2O + fluoroacetaldehyde + NAD(+) ⇌ 2 H(+) + NADH(2-) + fluoroacetate  (intracellular)

67. MNXR26379_i, EC 1.17.1.4
   2 H(+) + NADH(2-) + urate ⇌ 9H-xanthine + H2O + NAD(+)  (intracellular)

68. MNXR62331_i, EC 1.2.1.27
   H(+) + NADH(2-) + bicarbonate + propanoyl-CoA ⇌ CoA + H2O + NAD(+) + (S)-methylmalonate semialdehyde  (intracellular)

69. RXN-14056
   (R)-methylmalonate-semialdehyde ⇌ (S)-methylmalonate semialdehyde  (intracellular)

70. MNXR37261_i, EC 1.14.13.83
   H2O + NAD(+) + precorrin-3B ⇌ H(+) + NADH(2-) + precorrin-3A(7-) + dioxygen  (intracellular)

71. MNXR22664_i
   H(+) + NADH(2-) + dipicolinate ⇌ NAD(+) + (S)-2,3-dihydrodipicolinate  (intracellular)
   Genes: MetaCyc_GH2C_1249_MONOMER or MetaCyc_GH2C_1250_MONOMER

72. MNXR62429_i, EC 1.1.1.35
   H(+) + NADH(2-) + acetoacetyl-CoA ⇌ (S)-3-hydroxybutanoyl-CoA(4-) + NAD(+)  (intracellular)
   Genes: MetaCyc_GH2C_3457_MONOMER

73. MNXR61626_i, EC 1.1.1.157
   H(+) + NADPH + acetoacetyl-CoA ⇌ (S)-3-hydroxybutanoyl-CoA(4-) + NADP(+)  (intracellular)
   Genes: MetaCyc_GH2C_1313_MONOMER or MetaCyc_GH2C_3457_MONOMER

74. RXN-14023
   glycolaldehyde + H(+) + NADPH ⇌ ethylene glycol + NADP(+)  (intracellular)
   Genes: MetaCyc_GH2C_439_MONOMER or MetaCyc_GH2C_442_MONOMER or MetaCyc_GH2C_893_MONOMER or MetaCyc_GH2C_970_MONOMER or MetaCyc_GH2C_1571_MONOMER or MetaCyc_GH2C_1577_MONOMER or MetaCyc_GH2C_3260_MONOMER

75. MNXR63284_i, EC 1.1.1.36
   H(+) + NADPH + acetoacetyl-CoA ⇌ (R)-3-hydroxybutanoyl-CoA(4-) + NADP(+)  (intracellular)
   Genes: MetaCyc_GH2C_1165_MONOMER

76. MNXR62516_i, EC 1.2.1.-
   H(+) + H(+) + apo-4'-lycopenoate + NADPH ⇌ apo-4'-lycopenal + H2O + NADP(+)  (intracellular)
   Genes: MetaCyc_GH2C_439_MONOMER or MetaCyc_GH2C_442_MONOMER or MetaCyc_GH2C_893_MONOMER or MetaCyc_GH2C_970_MONOMER or MetaCyc_GH2C_1571_MONOMER or MetaCyc_GH2C_1577_MONOMER or MetaCyc_GH2C_3260_MONOMER

77. aldehyde:NADP+ oxidoreductase, EC 1.2.1.4, 1.2.1.5
   H2O + aldehyde + NADP(+) ⇌ 2 H(+) + NADPH + fatty acid anion  (intracellular)
   Genes: MetaCyc_GH2C_439_MONOMER or MetaCyc_GH2C_442_MONOMER or MetaCyc_GH2C_893_MONOMER or MetaCyc_GH2C_970_MONOMER or MetaCyc_GH2C_1571_MONOMER or MetaCyc_GH2C_1577_MONOMER or MetaCyc_GH2C_3260_MONOMER

78. Carboxylic-ester hydrolase, EC 3.1.1.1
   H(+) + fatty acid anion + a primary alcohol ⇌ carboxylic ester + H2O  (intracellular)
   Genes: MetaCyc_GH2C_246_MONOMER or MetaCyc_GH2C_3069_MONOMER

79. Monocarboxylic acid amide amidohydrolase, EC 3.5.1.4
   H2O + monocarboxylic acid amide ⇌ H(+) + NH4(+) + fatty acid anion  (intracellular)
   Genes: MetaCyc_GH2C_1424_MONOMER

80. MNXR61872_i, EC 3.5.1.14
   H2O + an N-acylated aliphatic-L-amino acid ⇌ fatty acid anion + an aliphatic L-amino acid  (intracellular)
   Genes: MetaCyc_GH2C_3290_MONOMER

81. Acyl phosphate phosphohydrolase, EC 3.6.1.7
   H(+) + fatty acid anion + phosphate ⇌ acyl monophosphate + H2O  (intracellular)
   Genes: MetaCyc_GH2C_464_MONOMER

82. 1,2-Diacyl-sn-glycerol acylhydrolase, EC 3.1.1.-, 3.1.1.3
   H2O + 1,2-diacyl-sn-glycerol ⇌ H(+) + 2-acylglycerol + fatty acid anion  (intracellular)

83. MNXR63184_i
   2-acylglycerol ⇌ a monoacylglycerol  (intracellular)

84. MNXR21397_i, EC 6.3.1.-
   H(+) + diphosphate(3-) + N-acetylmuramoyl-L-alanyl-D-isoglutaminyl-N-(β-D-asparaginyl)-L-lysyl-D-alanyl-D-alanine-diphosphoundecaprenyl-N-acetylglucosamine + AMP ⇌ N-acetylmuramoyl-L-alanyl-D-isoglutaminyl-N-(β-D-asparatyl)-L-lysyl-D-alanyl-D-alanine-diphosphoundecaprenyl-N-acetylglucosamine + NH4(+) + ATP  (intracellular)
   Genes: MetaCyc_GH2C_2872_MONOMER

85. L-glutamate:ferredoxin oxidoreductase (deaminating), EC 1.4.7.1
   3 H(+) + NH4(+) + 2 reduced ferredoxin + 2-oxoglutarate ⇌ 2 oxidized ferredoxin + H2O + L-glutamate  (intracellular)
   Genes: MetaCyc_GH2C_1431_MONOMER or MetaCyc_GH2C_543_MONOMER or MetaCyc_GH2C_1430_MONOMER

86. MNXR57132_i, EC 1.2.7.4
   H(+) + CO(2) + reduced ferredoxin ⇌ oxidized ferredoxin + H2O + carbon monoxide  (intracellular)

87. MNXR57227_i, EC 1.13.11.53
   H(+) + 3-(methylthio)propionate + formate + carbon monoxide ⇌ dioxygen + 1,2-dihydroxy-3-keto-5-methylthiopentene  (intracellular)
   Genes: MetaCyc_GH2C_938_MONOMER

88. MNXR9564_i, EC 1.14.11.34
   H(+) + N(omega)-hydroxyarginine + CO(2) + succinate(2-) ⇌ 2-oxoglutarate + dioxygen + L-argininium(1+)  (intracellular)

89. MNXR61480_i, EC 1.2.7.3
   CO(2) + 2 reduced ferredoxin + succinyl-CoA ⇌ CoA + 2 oxidized ferredoxin + 2-oxoglutarate  (intracellular)
   Genes: MetaCyc_GH2C_1280_MONOMER

90. MNXR61625_i
   CoA + 2-oxoglutarate + NAD(+) ⇌ NADH(2-) + CO(2) + succinyl-CoA  (intracellular)
   Genes: MetaCyc_GH2C_1003_MONOMER

91. MNXR64188_i, EC 6.2.1.4
   H(+) + CoA + succinate(2-) + GTP ⇌ GDP(2-) + phosphate + succinyl-CoA  (intracellular)
   Genes: MetaCyc_GH2C_1184_MONOMER

92. MNXR63852_i, EC 2.3.1.61
   H(+) + a [2-oxoglutarate dehydrogenase E2 protein] N6-dihydrolipoyl-L-lysine + succinyl-CoA ⇌ CoA + a [2-oxoglutarate dehydrogenase E2 protein] N6-S-succinyldihydrolipoyl-L-lysine  (intracellular)
   Genes: MetaCyc_GH2C_1004_MONOMER

93. MNXR19607_i, EC 1.2.4.2
   2 H(+) + a [2-oxoglutarate dehydrogenase E2 protein] N6-lipoyl-L-lysine + 2-oxoglutarate ⇌ a [2-oxoglutarate dehydrogenase E2 protein] N6-S-succinyldihydrolipoyl-L-lysine + CO(2)  (intracellular)
   Genes: MetaCyc_GH2C_1003_MONOMER

94. MNXR11510_i, EC 6.3.4.6
   2 H(+) + urea-1-carboxylate + ADP + phosphate ⇌ urea + CO(2) + H2O + ATP  (intracellular)

95. R03758, EC 1.1.1.103
   2 H(+) + L-2-amino-3-oxobutanoate ⇌ ammonioacetone + CO(2)  (intracellular)

96. MNXR20389_i, EC 1.4.4.2
   glycine + a [glycine-cleavage complex H protein] N6-lipoyl-L-lysine ⇌ a [glycine-cleavage complex H protein] N6-aminomethyldihydrolipoyl-L-lysine + CO(2)  (intracellular)
   Genes: MetaCyc_GH2C_2456_MONOMER or MetaCyc_GH2C_2454_MONOMER or MetaCyc_GH2C_2455_MONOMER

97. MNXR20390_i, EC 2.1.2.10
   a [glycine-cleavage complex H protein] N6-aminomethyldihydrolipoyl-L-lysine + (6S)-5,6,7,8-tetrahydrofolate ⇌ a [glycine-cleavage complex H protein] N6-dihydrolipoyl-L-lysine + NH4(+) + (6R)-5,10-methylenetetrahydrofolate  (intracellular)
   Genes: MetaCyc_GH2C_2456_MONOMER

98. MNXR23378_i, EC 1.8.1.4
   H(+) + NADH(2-) + a [glycine-cleavage complex H protein] N6-lipoyl-L-lysine ⇌ a [glycine-cleavage complex H protein] N6-dihydrolipoyl-L-lysine + NAD(+)  (intracellular)
   Genes: MetaCyc_GH2C_1039_MONOMER or MetaCyc_GH2C_2401_MONOMER or MetaCyc_GH2C_2456_MONOMER

99. MNXR23444_i, EC 1.14.99.40
   H(+) + NADH(2-) + FMNH2 + dioxygen ⇌ 5,6-dimethylbenzimidazole + D-erythrose 4-phosphate(2-) + unknown + NAD(+)  (intracellular)

100. RXN-13872
   NAD(+) ⇌ cyclic ADP-ribose: C15H20N5O13P2 + nicotinamide  (intracellular)

101. RXN-13873
   cyclic ADP-ribose: C15H20N5O13P2 + H2O ⇌ ADP-D-ribose + H(+)  (intracellular)

102. NADH:acceptor oxidoreductase, EC 1.6.99.3, 1.6.99.5
   H(+) + NADH(2-) + an oxidized electron acceptor ⇌ AH2 + NAD(+)  (intracellular)
   Genes: MetaCyc_GH2C_647_MONOMER or MetaCyc_GH2C_3408_MONOMER or MetaCyc_GH2C_3409_MONOMER or MetaCyc_GH2C_3410_MONOMER or MetaCyc_GH2C_3413_MONOMER or MetaCyc_GH2C_3415_MONOMER or MetaCyc_GH2C_1694_MONOMER or MetaCyc_GH2C_2984_MONOMER or MetaCyc_GH2C_2987_MONOMER or MetaCyc_GH2C_3405_MONOMER or MetaCyc_GH2C_3406_MONOMER or MetaCyc_GH2C_3407_MONOMER or MetaCyc_GH2C_3411_MONOMER or MetaCyc_GH2C_3412_MONOMER or MetaCyc_GH2C_3414_MONOMER

103. succinate:acceptor oxidoreductase, EC 1.3.99.1
   AH2 + fumarate(2-) ⇌ succinate(2-) + an oxidized electron acceptor  (intracellular)
   Genes: GWCH70_2605 or GWCH70_2606 or GWCH70_2607 or MetaCyc_GH2C_2702_MONOMER

104. MNXR57578_i, EC 4.1.99.19
   2 H(+) + 2-iminoacetate + 5'-deoxyadenosine + L-methionine zwitterion + 4-methylphenol + an oxidized electron acceptor ⇌ S-adenosyl-L-methionine + AH2 + L-tyrosine zwitterion  (intracellular)

105. MNXR58323_i, EC 1.14.19.-, 1.14.19.6
   2 H2O + linoleate + an oxidized electron acceptor ⇌ AH2 + oleate + dioxygen  (intracellular)
   Genes: MetaCyc_GH2C_3515_MONOMER

106. MNXR63289_i
   H(+) + 2-acetyllactate + an oxidized electron acceptor ⇌ CO(2) + butane-2,3-dione + AH2  (intracellular)

107. MNXR62000_i
   pyruvate + AH2 ⇌ (S)-lactate + an oxidized electron acceptor  (intracellular)
   Genes: MetaCyc_GH2C_548_MONOMER

108. formate:acceptor oxidoreductase, EC 1.1.99.33
   H(+) + formate + an oxidized electron acceptor ⇌ CO(2) + AH2  (intracellular)
   Genes: MetaCyc_GH2C_523_MONOMER

109. NADPH:acceptor oxidoreductase, EC 1.6.99.1, 1.6.99.6
   H(+) + NADPH + an oxidized electron acceptor ⇌ AH2 + NADP(+)  (intracellular)
   Genes: MetaCyc_GH2C_1930_MONOMER or MetaCyc_GH2C_2370_MONOMER

110. MNXR62680_i, EC 1.3.99.-
   AH2 + (2E)-3-[(3aS,4S,5R,7aS)-5-hydroxy-7a-methyl-1-oxo-octahydro-1H-inden-4-yl]prop-2-enoyl-CoA ⇌ 5-hydroxy-3-[(3aS,4S,5R,7aS)-7a-methyl-1,5-dioxo-octahydro-1H-inden-4-yl]propanoyl-CoA + an oxidized electron acceptor  (intracellular)
   Genes: MetaCyc_GH2C_500_MONOMER

111. MNXR22342_i, EC 1.1.1.145
   H(+) + NADPH + 3-[(3aS,4S,7aS)-7a-methyl-1,5-dioxo-octahydro-1H-inden-4-yl]propanoyl-CoA ⇌ 5-hydroxy-3-[(3aS,4S,5R,7aS)-7a-methyl-1,5-dioxo-octahydro-1H-inden-4-yl]propanoyl-CoA + NADP(+)  (intracellular)

112. MNXR5632_i, EC 1.1.1.-, 1.1.1.42
   H(+) + oxalatosuccinate(3-) + NADPH ⇌ D-threo-isocitrate(3-) + NADP(+)  (intracellular)
   Genes: MetaCyc_GH2C_2774_MONOMER

113. MNXR444_i, EC 4.2.1.3
   H2O + cis-aconitate(3-) ⇌ D-threo-isocitrate(3-)  (intracellular)
   Genes: MetaCyc_GH2C_1342_MONOMER

114. RXN-14047
   citrate ⇌ D-threo-isocitrate(3-)  (intracellular)
   Genes: MetaCyc_GH2C_1342_MONOMER

115. MNXR3074_i, EC 4.1.3.1
   D-threo-isocitrate(3-) ⇌ succinate(2-) + glyoxylate  (intracellular)
   Genes: MetaCyc_GH2C_750_MONOMER

116. MNXR62931_i, EC 1.4.3.19
   H(+) + 2-iminoacetate + H2O ⇌ NH4(+) + glyoxylate  (intracellular)

117. MNXR63351_i
   2 H(+) + H2O + dioxygen + 4-Imidazolone-5-propanoate ⇌ NH4(+) + formate + 4-oxoglutaramate  (intracellular)

118. GTP 7,8-8,9-dihydrolase, EC 3.5.4.16
   H2O + GTP ⇌ H(+) + formate + 7,8-dihydroneopterin 3'-triphosphate(4-)  (intracellular)
   Genes: MetaCyc_GH2C_2248_MONOMER

119. MNXR22864_i
   H2O + formyl-isoglutamine ⇌ formate + L-isoglutamine  (intracellular)

120. Formyl-L-methionyl peptide amidohydrolase, EC 3.5.1.88
   H2O + formyl-L-methionyl peptide ⇌ H(+) + formate + methionyl peptide  (intracellular)
   Genes: MetaCyc_GH2C_1034_MONOMER or MetaCyc_GH2C_1146_MONOMER

121. MNXR22038_i
   H(+) + a reduced hydrogenase 3 + CO(2) ⇌ an oxidized hydrogenase 3 + formate  (intracellular)
   Genes: MetaCyc_GH2C_523_MONOMER

122. MNXR62576_i
   2 H(+) + a reduced hydrogenase 3 ⇌ an oxidized hydrogenase 3 + H2  (intracellular)

123. hydrogen:ferredoxin oxidoreductase, EC 1.12.7.2, 1.12.99.-
   2 H(+) + reduced ferredoxin ⇌ oxidized ferredoxin + H2  (intracellular)

124. glycinamide ribonucleotide transformylase, EC 2.1.2.-
   H(+) + N(2)-formyl-N(1)-(5-phospho-D-ribosyl)glycinamide(2-) + ADP + phosphate ⇌ ATP + formate + N(1)-(5-phospho-D-ribosyl)glycinamide(1-)  (intracellular)
   Genes: MetaCyc_GH2C_321_MONOMER

125. MNXR57577_i, EC 4.1.99.17
   3 H(+) + 5'-deoxyadenosine + formate + L-methionine zwitterion + 4-amino-2-methyl-5-phosphonatomethylpyrimidine(2-) + carbon monoxide ⇌ S-adenosyl-L-methionine + 5-amino-1-(5-phosphonato-D-ribosyl)imidazol-3-ium  (intracellular)
   Genes: MetaCyc_GH2C_433_MONOMER

126. MNXR37816_i, EC 2.1.1.131
   H(+) + S-adenosyl-L-methionine + cobalt-precorrin-3 ⇌ S-adenosyl-L-homocysteine + cobalt-precorrin-4  (intracellular)
   Genes: MetaCyc_GH2C_43_MONOMER or MetaCyc_GH2C_1634_MONOMER

127. MNXR37817_i, EC 2.1.1.133
   S-adenosyl-L-homocysteine + cobalt-precorrin-5A ⇌ S-adenosyl-L-methionine + cobalt-precorrin-4  (intracellular)
   Genes: MetaCyc_GH2C_1642_MONOMER

128. MNXR36765_i, EC 2.1.1.131
   2 H(+) + precorrin-4(8-) + S-adenosyl-L-homocysteine ⇌ S-adenosyl-L-methionine + precorrin-3B  (intracellular)
   Genes: MetaCyc_GH2C_1634_MONOMER

129. MNXR62389_i, EC 2.1.1.197
   S-adenosyl-L-homocysteine + malonyl-CoA methyl ester ⇌ S-adenosyl-L-methionine + malonyl-CoA  (intracellular)

130. MNXR62017_i, EC 2.3.1.39
   H(+) + holo-[acyl-carrier protein] + malonyl-CoA ⇌ CoA + a malonyl-[acp]  (intracellular)
   Genes: MetaCyc_GH2C_1164_MONOMER

131. MNXR64084_i, EC 2.3.1.41
   a cis-delta15-C34:1-[acp] + a malonyl-[acp] ⇌ a cis-delta17-3-oxo-C36:1-[acp] + CO(2) + holo-[acyl-carrier protein]  (intracellular)
   Genes: MetaCyc_GH2C_833_MONOMER

132. MNXR37414_i, EC 2.3.1.47
   H(+) + a pimelyl-[acp] + L-alanine zwitterion ⇌ 8-amino-7-oxononanoic acid zwitterion + CO(2) + holo-[acyl-carrier protein]  (intracellular)
   Genes: MetaCyc_GH2C_2130_MONOMER

133. MNXR63989_i, EC 2.3.1.181
   an octanoyl-[acp] + lipoylprotein ⇌ a [lipoyl-carrier protein] N6-octanoyl-L-lysine + holo-[acyl-carrier protein]  (intracellular)

134. MNXR63990_i, EC 2.8.1.8
   2 5'-deoxyadenosine + 2 L-methionine zwitterion + a [lipoyl-carrier protein] N6-lipoyl-L-lysine ⇌ 2 S-adenosyl-L-methionine + a [lipoyl-carrier protein] N6-octanoyl-L-lysine + 2 hydrogen sulfide  (intracellular)
   Genes: MetaCyc_GH2C_3019_MONOMER